NP_bin_35_pep (JianfengLiu1/Biohydrogen_GEMs_iMeta): Exchange and demand reactions
Organism: an organism or community that the file does not name
4 reactions.

Boundary reactions, extracellular space, both ways: N-Acetyl-D-glucosamine 1-phosphate; D-Galacturonate; D-Mannitol 1-phosphate.

Boundary reactions, cytosol, leaves the system: Aminoacetaldehyde.